Cofactor and Prosthetic Group Biosynthesis in Achromobacter
Subsystem of FigS1_workspace (cristalzucsd/Achromobacter_xylosoxidans), a genome-scale metabolic model of Achromobacter. It holds 191 reactions and 168 genes.

- D-Ribulose 5-phosphate => H+ + 3,4-dihydroxy-2-butanone 4-phosphate + Formate in the cytosol. 3,4-Dihydroxy-2-butanone-4-phosphate synthase (EC 4.1.99.12), encoded by 222.273.peg.5297 or 222.273.peg.67.
- 4-(1-D-Ribitylamino)-5-aminouracil + 3,4-dihydroxy-2-butanone 4-phosphate => 6,7-Dimethyl-8-(1-D-ribityl)lumazine + Phosphate + 2 H2O in the cytosol. Riboflavin synthase (EC 2.5.1.78, 2.5.1.9), encoded by 222.273.peg.2483 or 222.273.peg.5296.
- 2 6,7-Dimethyl-8-(1-D-ribityl)lumazine => 4-(1-D-Ribitylamino)-5-aminouracil + Riboflavin in the cytosol. Riboflavin synthase (EC 2.5.1.9), encoded by 222.273.peg.2483.
- ATP + Riboflavin => H+ + ADP + FMN in the cytosol. Riboflavin kinase (EC 2.7.1.26), encoded by 222.273.peg.3930.
- H2O + FMN => Phosphate + Riboflavin in the cytosol. Acid phosphatase (FMN) (EC 3.1.3.102, 3.1.3.2), encoded by 222.273.peg.4402.
- H+ + Riboflavin + NADPH => NADP+ + Reduced riboflavin in the cytosol. Flavin reductase (EC 1.5.1.30, 1.5.1.41), encoded by 222.273.peg.2079 or 222.273.peg.5170.
- H+ + Riboflavin + NADH => NAD+ + Reduced riboflavin in the cytosol. Flavin reductase (NAD) (EC 1.5.1.36, 1.5.1.41), encoded by 222.273.peg.2079.
- H+ + ATP + FMN => Diphosphate + FAD in the cytosol. FMN adenylyltransferase (EC 2.7.7.2), encoded by 222.273.peg.3930.
- H+ + FMN + NADPH => NADP+ + Reduced FMN in the cytosol. FMN reductase (EC 1.5.1.-, 1.5.1.38, 1.5.1.39), encoded by 222.273.peg.360.
- H+ + FMN + NADH => NAD+ + Reduced FMN in the cytosol. FMN reductase (EC 1.5.1.-, 1.5.1.36, 1.5.1.39), encoded by 222.273.peg.2079 or 222.273.peg.360.
- H+ + NADPH + Oxidized glutathione <=> 2 Reduced glutathione + NADP+ in the cytosol. Glutathione oxidoreductase (EC 1.8.1.7), encoded by 222.273.peg.2328.
- Reduced glutathione + Formaldehyde <=> Hydroxymethylglutathione in the cytosol. Formaldehyde glutathione ligase (spontaneous) (EC 4.4.1.22), spontaneous (no gene).
- NAD+ + Hydroxymethylglutathione <=> H+ + S-Formylglutathione + NADH in the cytosol. Formaldehyde dehydrogenase (EC 1.1.1, 1.1.1.284), encoded by 222.273.peg.314.
- H2O + S-Formylglutathione => H+ + Reduced glutathione + Formate in the cytosol. S-Formylglutathione hydralase (EC 3.1.2.12), encoded by 222.273.peg.248 or 222.273.peg.249.
- NAD+ + H2O => 2 H+ + NMN + AMP in the cytosol. NAD diphosphatase (EC 3.6.1.22, 3.6.1.9), encoded by 222.273.peg.1350.
- H2O + NMN => Ammonium + Nicotinate D-ribonucleotide in the cytosol. Nicotinamide-nucleotide amidase (EC 3.5.1.42), encoded by 222.273.peg.4233 or 222.273.peg.5292.
- ATP + 4-Amino-5-hydroxymethyl-2-methylpyrimidine => H+ + 4-Amino-2-methyl-5-phosphomethylpyrimidine + ADP in the cytosol. Hydroxymethylpyrimidine kinase (ATP) (EC 2.7.1.49), encoded by 222.273.peg.537 or 222.273.peg.635.
- 4-Amino-2-methyl-5-phosphomethylpyrimidine + ATP => ADP + 2-Methyl-4-amino-5-hydroxymethylpyrimidine diphosphate in the cytosol. Phosphomethylpyrimidine kinase (EC 2.7.4.7), encoded by 222.273.peg.537 or 222.273.peg.635.
- H+ + 2-Methyl-4-amino-5-hydroxymethylpyrimidine diphosphate + 4-Methyl-5-(2-phosphoethyl)-thiazole => Diphosphate + Thiamin monophosphate in the cytosol. Thiamine-phosphate diphosphorylase (EC 2.5.1.3), encoded by 222.273.peg.634.
- ATP + Thiamin monophosphate => Thiamine diphosphate + ADP in the cytosol. Thiamine-phosphate kinase (EC 2.7.4.16), encoded by 222.273.peg.5294.
- H2O + 2-Methyl-4-amino-5-hydroxymethylpyrimidine diphosphate => H+ + 4-Amino-2-methyl-5-phosphomethylpyrimidine + Phosphate in the cytosol. 2-Methyl-4-amino-5-hydroxymethylpyrimidine diphosphatase, encoded by 222.273.peg.2417.
- NAD+ + ATP => H+ + ADP + NADP+ in the cytosol. NAD kinase (EC 2.7.1.23), encoded by 222.273.peg.1152.
- H+ + L-Glutamyl-tRNA(Glu) + NADPH => L-Glutamate 1-semialdehyde + NADP+ + TRNA (Glu) in the cytosol. Glutamyl-tRNA reductase (EC 1.2.1.70), encoded by 222.273.peg.5645.
- L-Glutamate 1-semialdehyde <=> 5-Amino-4-oxopentanoate in the cytosol. Glutamate-1-semialdehyde aminotransferase (EC 5.4.3.8), encoded by 222.273.peg.633.
- 2 5-Amino-4-oxopentanoate => H+ + 2 H2O + Porphobilinogen in the cytosol. Porphobilinogen synthase (EC 4.2.1.24), encoded by 222.273.peg.5976.
- H2O + 4 Porphobilinogen => 4 Ammonium + Hydroxymethylbilane in the cytosol. Hydroxymethylbilane synthase (EC 2.5.1.61, 4.3.1.8), encoded by 222.273.peg.1715.
- Hydroxymethylbilane => Uroporphyrinogen III + H2O in the cytosol. Uroporphyrinogen-III synthase (EC 4.2.1.75), encoded by 222.273.peg.1716 or 222.273.peg.1717.
- 4 H+ + Uroporphyrinogen III => Coproporphyrinogen III + 4 CO2 in the cytosol. Uroporphyrinogen decarboxylase (uroporphyrinogen III) (EC 4.1.1.37), encoded by 222.273.peg.436.
- 2 H+ + O2 + Coproporphyrinogen III => 2 H2O + Protoporphyrinogen IX + 2 CO2 in the cytosol. Coproporphyrinogen oxidase (O2 required) (EC 1.3.3.3), encoded by 222.273.peg.2034.
- 1.5 O2 + Protoporphyrinogen IX => Protoporphyrin + 3 H2O in the cytosol. Protoporphyrinogen oxidase (aerobic) (EC 1.3.3.4), encoded by 222.273.peg.4021.
- Protoporphyrin + Fe2+ => 2 H+ + Protoheme in the cytosol. Ferrochelatase (EC 4.99.1.1), encoded by 222.273.peg.1154.
- Farnesyl diphosphate + H2O + Protoheme => Diphosphate + Heme O in the cytosol. Heme O synthase (EC 2.5.1.-), encoded by 222.273.peg.265.
- 3 Fumarate + Protoporphyrinogen IX => Protoporphyrin + 3 Succinate in the cytosol. Protoporphyrinogen oxidase (anaerobic) (EC 1.3.3.4), no gene assigned.
- 2 S-Adenosyl-L-methionine + Coproporphyrinogen III => 2 L-Methionine + 2 5'-Deoxyadenosine + Protoporphyrinogen IX + 2 CO2 in the cytosol. Oxygen Independent coproporphyrinogen-III oxidase (EC 1.3.98.3, 1.3.99.22), encoded by 222.273.peg.2190.
- 5'-Deoxyadenosine + H2O => 5'-deoxyribose + Adenine in the cytosol. 5'-deoxyadenosine nuclosidase, no gene assigned.
- 2 S-Adenosyl-L-methionine + Uroporphyrinogen III => H+ + Dihydrosirohydrochlorin + 2 S-Adenosyl-L-homocysteine in the cytosol. Uroporphyrinogen methyltransferase (EC 2.1.1.107), encoded by 222.273.peg.4933 or 222.273.peg.1718.
- NAD+ + Dihydrosirohydrochlorin => H+ + Sirohydrochlorin + NADH in the cytosol. Sirohydrochlorin dehydrogenase (NAD) (EC 1.3.1.76), encoded by 222.273.peg.4933.
- Fe2+ + Sirohydrochlorin => 3 H+ + Siroheme in the cytosol. Sirohydrochlorin ferrochelatase (EC 4.99.1.4), encoded by 222.273.peg.4933.
- Chorismate => Isochorismate in the cytosol. Isochorismate synthase (EC 5.4.4.2), encoded by 222.273.peg.1034.
- Isochorismate + H2O => Pyruvate + 2,3-Dihydro-2,3-dihydroxybenzoate in the cytosol. Isochorismatase (EC 3.3.2.1), encoded by 222.273.peg.629 or 222.273.peg.1074 or 222.273.peg.4050.
- H+ + Glyceraldehyde 3-phosphate + Pyruvate => 1-deoxy-D-xylulose 5-phosphate + CO2 in the cytosol. 1-deoxy-D-xylulose 5-phosphate synthase (EC 2.2.1.7), encoded by 222.273.peg.1670.
- H+ + 1-deoxy-D-xylulose 5-phosphate + NADPH => 2-C-methyl-D-erythritol 4-phosphate + NADP+ in the cytosol. 1-deoxy-D-xylulose reductoisomerase (EC 1.1.1.267), encoded by 222.273.peg.2652.
- H+ + CTP + 2-C-methyl-D-erythritol 4-phosphate => 4-(cytidine 5'-diphospho)-2-C-methyl-D-erythritol + Diphosphate in the cytosol. 2-C-methyl-D-erythritol 4-phosphate cytidylyltransferase (EC 2.7.7.60), encoded by 222.273.peg.1336.
- 4-(cytidine 5'-diphospho)-2-C-methyl-D-erythritol + ATP => H+ + 2-phospho-4-(cytidine 5'-diphospho)-2-C-methyl-D-erythritol + ADP in the cytosol. 4-(cytidine 5'-diphospho)-2-C-methyl-D-erythritol kinase (EC 2.7.1.148), encoded by 222.273.peg.5324.
- 2-phospho-4-(cytidine 5'-diphospho)-2-C-methyl-D-erythritol => 2-C-methyl-D-erythritol 2,4-cyclodiphosphate + CMP in the cytosol. 2-C-methyl-D-erythritol 2,4-cyclodiphosphate synthase (EC 4.6.1.12), encoded by 222.273.peg.1337.
- 2 Flavodoxin reduced + H+ + 2-C-methyl-D-erythritol 2,4-cyclodiphosphate => H2O + 2 Flavodoxin semi oxidized + 1-hydroxy-2-methyl-2-(E)-butenyl 4-diphosphate in the cytosol. 2C-methyl-D-erythritol 2,4 cyclodiphosphate dehydratase, encoded by 222.273.peg.2100.
- H+ + 1-hydroxy-2-methyl-2-(E)-butenyl 4-diphosphate + NADH => NAD+ + H2O + Dimethylallyl diphosphate in the cytosol. 1-hydroxy-2-methyl-2-(E)-butenyl 4-diphosphate reductase (dmpp) (EC 1.17.1.2), encoded by 222.273.peg.1620.
- Isopentenyl diphosphate + Dimethylallyl diphosphate => Geranyl diphosphate + Diphosphate in the cytosol. Dimethylallyltranstransferase (EC 2.5.1.1), encoded by 222.273.peg.1669 or 222.273.peg.5672.
- Geranyl diphosphate + Isopentenyl diphosphate => Diphosphate + Farnesyl diphosphate in the cytosol. Geranyltranstransferase (EC 2.5.1.10), encoded by 222.273.peg.1669.
- Farnesyl diphosphate + 8 Isopentenyl diphosphate => 8 Diphosphate + Undecaprenyl diphosphate in the cytosol. Undecaprenyl diphosphate synthase (EC 2.5.1, 2.5.1.31, 2.5.1.), encoded by 222.273.peg.2650.
- Farnesyl diphosphate + 5 Isopentenyl diphosphate => All-trans-Octaprenyl diphosphate + 5 Diphosphate in the cytosol. Octaprenyl pyrophosphate synthase (EC 2.5.1.90), encoded by 222.273.peg.5672.
- 4-Hydroxybenzoate + All-trans-Octaprenyl diphosphate => Diphosphate + 3-Octaprenyl-4-hydroxybenzoate in the cytosol. Hydroxybenzoate octaprenyltransferase (EC 2.5.1.39), encoded by 222.273.peg.5948.
- H+ + 3-Octaprenyl-4-hydroxybenzoate => 2-Octaprenylphenol + CO2 in the cytosol. Octaprenyl-hydroxybenzoate decarboxylase (EC 4.1.1.98), encoded by 222.273.peg.4925.
- NAD+ + 2 ATP + 2-Octaprenylphenol + 3 H2O => 3 H+ + 2 ADP + 2 Phosphate + 2-Octaprenyl-6-hydroxyphenol + NADH in the cytosol. 2-Octaprenylphenol hydroxylase (anaerobic), no gene assigned.
- S-Adenosyl-L-methionine + 2-Octaprenyl-6-hydroxyphenol => H+ + S-Adenosyl-L-homocysteine + 2-Octaprenyl-6-methoxyphenol in the cytosol. 2-octaprenyl-6-hydroxyphenol methylase (EC 2.1.1.222), encoded by 222.273.peg.1555.
- H+ + O2 + 2-Octaprenyl-6-methoxyphenol + NADPH => NADP+ + H2O + 2-Octaprenyl-6-methoxy-1,4-benzoquinol in the cytosol. 2-octaprenyl-6-methoxyphenol hydroxylase (NADPH), encoded by 222.273.peg.1098.
- S-Adenosyl-L-methionine + 2-Octaprenyl-6-methoxy-1,4-benzoquinol => H+ + S-Adenosyl-L-homocysteine + 2-Octaprenyl-3-methyl-6-methoxy- 1,4-benzoquinol in the cytosol. 2-Octaprenyl-6-methoxy-benzoquinol methylase (EC 2.1.1.201), encoded by 222.273.peg.529.
- H+ + O2 + NADPH + 2-Octaprenyl-3-methyl-6-methoxy- 1,4-benzoquinol => NADP+ + 2-Octaprenyl-3-methyl-5-hydroxy-6-methoxy-1,4-benzoquinol + H2O in the cytosol. 2-Octaprenyl-3-methyl-6-methoxy-1,4-benzoquinol hydroxylase (NADPHl), encoded by 222.273.peg.408.
- S-Adenosyl-L-methionine + 2-Octaprenyl-3-methyl-5-hydroxy-6-methoxy-1,4-benzoquinol => H+ + Ubiquinol-8 + S-Adenosyl-L-homocysteine in the cytosol. 3-Dimethylubiquinonol 3-methyltransferase (EC 2.1.1.64), encoded by 222.273.peg.1555.
- H+ + O2 + 2-Octaprenylphenol + NADPH => NADP+ + H2O + 2-Octaprenyl-6-hydroxyphenol in the cytosol. 2-Octaprenylphenol hydroxylase (NADPH), encoded by 222.273.peg.408.
- H+ + 1-hydroxy-2-methyl-2-(E)-butenyl 4-diphosphate + NADH => NAD+ + H2O + Isopentenyl diphosphate in the cytosol. 1-hydroxy-2-methyl-2-(E)-butenyl 4-diphosphate reductase (ipdp) (EC 1.17.1.2), encoded by 222.273.peg.1620.
- NAD+ + O-Phospho-4-hydroxy-L-threonine + 1-deoxy-D-xylulose 5-phosphate => H+ + Phosphate + Pyridoxine 5'-phosphate + 2 H2O + NADH + CO2 in the cytosol. Pyridoxine 5'-phosphate synthase, encoded by 222.273.peg.1681 and 222.273.peg.4624.
- Pyridoxine 5'-phosphate + H2O => Pyridoxine + Phosphate in the cytosol. Pyridoxine 5-phosphate phosphatase (EC 3.1.3.74), encoded by 222.273.peg.5764.
- Pyridoxine + ATP => H+ + ADP + Pyridoxine 5'-phosphate in the cytosol. Pyridoxine kinase (EC 2.7.1.35), encoded by 222.273.peg.4161.
- O2 + Pyridoxine 5'-phosphate => Pyridoxal 5'-phosphate + Hydrogen peroxide in the cytosol. Pyridoxine 5'-phosphate oxidase (EC 1.4.3.5), encoded by 222.273.peg.1021.
- Pyridoxal 5'-phosphate + L-Alanine => Pyridoxamine 5'-phosphate + Pyruvate in the cytosol. Alanine transaminase, encoded by 222.273.peg.16 or 222.273.peg.1437 or 222.273.peg.715.
- O2 + Pyridoxamine 5'-phosphate + H2O => Pyridoxal 5'-phosphate + Ammonium + Hydrogen peroxide in the cytosol. Pyridoxamine 5'-phosphate oxidase (EC 1.4.3.5), encoded by 222.273.peg.1021.
- Pyridoxal 5'-phosphate + D-Alanine => Pyridoxamine 5'-phosphate + Pyruvate in the cytosol. D-alanine transaminase, encoded by 222.273.peg.715 or 222.273.peg.16 or 222.273.peg.1437.
- Pyridoxamine 5'-phosphate + H2O => Pyridoxamine + Phosphate in the cytosol. Hypothetical enyme (EC 3.1.3.74), encoded by 222.273.peg.5764.
- Pyridoxamine + ATP => H+ + ADP + Pyridoxamine 5'-phosphate in the cytosol. Pyridoxamine kinase (EC 2.7.1.35), encoded by 222.273.peg.4161.
- Pyridoxal 5'-phosphate + H2O => Phosphate + Pyridoxal in the cytosol. Pyridoxal 5-phosphate phosphatase (EC 3.1.3.74), encoded by 222.273.peg.5764.
- ATP + Pyridoxal => Pyridoxal 5'-phosphate + H+ + ADP in the cytosol. Pyridoxal kinase (EC 2.7.1.35), encoded by 222.273.peg.4161.
- NAD+ + Pyridoxine 5'-phosphate => Pyridoxal 5'-phosphate + H+ + NADH in the cytosol. Pyridoxine 5'-phosphate oxidase (anaerboic, no gene assigned.
- IscS with bound sulfur + H+ + 1-deoxy-D-xylulose 5-phosphate + ATP + Dehydroglycine + NADPH => Diphosphate + NADP+ + 2 H2O + 4-Methyl-5-(2-phosphoethyl)-thiazole + AMP + IscS sulfur acceptor protein + CO2 in the cytosol. Thiazole phosphate synthesis, encoded by 222.273.peg.3866 and 222.273.peg.5684.
- L-Cysteine + IscS sulfur acceptor protein => IscS with bound sulfur + L-Alanine in the cytosol. ISC Cysteine desulfuration, encoded by 222.273.peg.3866.
- Pimeloyl-[acyl-carrier protein] + L-Alanine => 8-Amino-7-oxononanoate + CO2 + Acyl carrier protein in the cytosol. 8-amino-7-oxononanoate synthase (EC 2.3.1.47), encoded by 222.273.peg.4601.
- S-Adenosyl-L-methionine + 8-Amino-7-oxononanoate <=> 7,8-Diaminononanoate + S-Adenosyl-4-methylthio-2-oxobutanoate in the cytosol. Adenosylmethionine-8-amino-7-oxononanoate transaminase (EC 2.6.1.62), encoded by 222.273.peg.4600.
- ATP + 7,8-Diaminononanoate + CO2 => 3 H+ + ADP + Phosphate + Dethiobiotin in the cytosol. Dethiobiotin synthase (EC 6.3.3.3), encoded by 222.273.peg.4604.
- S-Adenosyl-L-methionine + [2Fe-2S] iron-sulfur cluster + Dethiobiotin => H+ + L-Methionine + 5'-Deoxyadenosine + [2Fe-1S] desulfurated iron-sulfur cluster + Biotin in the cytosol. Biotin synthase, encoded by 222.273.peg.4958.
- SufSE with bound sulfur + ATP + H2O + [2Fe-1S] desulfurated iron-sulfur cluster + SufBCD scaffold complex => 5 H+ + SufBCD with bound [2Fe-2S] cluster + ADP + Phosphate + SufSE sulfur acceptor complex in the cytosol. SUF [2Fe-2S] regeneration, encoded by 222.273.peg.5052.
- 4 H+ + SufBCD with bound [2Fe-2S] cluster => SufBCD scaffold complex + [2Fe-2S] iron-sulfur cluster in the cytosol. SUF [2Fe-2S] Transfer, encoded by 222.273.peg.3864.
- L-Cysteine + SufSE sulfur acceptor complex => SufSE with bound sulfur + L-Alanine in the cytosol. SUF Cysteine desulfuration, encoded by 222.273.peg.1688.
- IscS with bound sulfur + [2Fe-1S] desulfurated iron-sulfur cluster + IscU scaffold protein => IscU with bound [2Fe-2S] cluster + 4 H+ + IscS sulfur acceptor protein in the cytosol. ISC [2Fe-2S] regeneration, encoded by 222.273.peg.3866 and 222.273.peg.3865.
- IscU with bound [2Fe-2S] cluster + 4 H+ => [2Fe-2S] iron-sulfur cluster + IscU scaffold protein in the cytosol. ISC [2Fe-2S] Transfer, encoded by 222.273.peg.3864 and 222.273.peg.3865.
- 2 IscS with bound sulfur + FADH2 + 2 Fe2+ + IscU scaffold protein => IscU with bound [2Fe-2S] cluster + 6 H+ + 2 IscS sulfur acceptor protein + FAD in the cytosol. ISC [2Fe-2S] Synthesis, encoded by 222.273.peg.3866 and 222.273.peg.3865.
- IscU with bound [2Fe-2S] cluster + 2 IscS with bound sulfur + FADH2 + 2 Fe2+ => 6 H+ + IscU with two bound [2Fe-2S] clusters + 2 IscS sulfur acceptor protein + FAD in the cytosol. ISC [2Fe-2S] Synthesis II, encoded by 222.273.peg.3866 and 222.273.peg.3865.
- 2 H+ + FADH2 + IscU with two bound [2Fe-2S] clusters => IscU with bound [4Fe-4S] cluster + FAD in the cytosol. ISC [4Fe-4S] Reduction, encoded by 222.273.peg.3865.
- 4 H+ + IscU with bound [4Fe-4S] cluster => IscU scaffold protein + [4Fe-4S] iron-sulfur cluster in the cytosol. ISC [4Fe-4S] Transfer, encoded by 222.273.peg.3864 and 222.273.peg.3865.
- Octanoate (protein bound) + H+ + NAD+ + 2 S-Adenosyl-L-methionine + [4Fe-4S] iron-sulfur cluster => 2 L-Methionine + 2 5'-Deoxyadenosine + 2 Fe2+ + Lipoate (protein bound) + [2Fe-2S] iron-sulfur cluster + NADH in the cytosol. Lipoate synthase, encoded by 222.273.peg.5878.
- Fe2+ + [3Fe-4S] damaged iron-sulfur cluster => [4Fe-4S] iron-sulfur cluster in the cytosol. Iron-sulfur cluster repair, no gene assigned.
- 2 H+ + Hydrogen peroxide + 2 [4Fe-4S] iron-sulfur cluster => 2 Iron (Fe3+) + 2 H2O + 2 [3Fe-4S] damaged iron-sulfur cluster in the cytosol. Iron-sulfur cluster damage (peroxide, spontaneous), spontaneous (no gene).
- FADH2 + 2 Iron (Fe3+) => 2 H+ + 2 Fe2+ + FAD in the cytosol. Fe(III) reduction, encoded by 222.273.peg.2079.
- 2 H+ + 2 Nitric oxide + 2 [4Fe-4S] iron-sulfur cluster => Nitrous oxide + 2 Iron (Fe3+) + H2O + 2 [3Fe-4S] damaged iron-sulfur cluster in the cytosol. Iron-sulfur cluster damage (nitrous oxide, spontaneous), spontaneous (no gene).
- IscS with bound sulfur + MoaD Protein with bound AMP + NADH => NAD+ + MoaD Protein with thiocarboxylate + AMP + IscS sulfur acceptor protein in the cytosol. MoaD sulfuration (nadh, assumed), encoded by 222.273.peg.4968 and 222.273.peg.3866.
- Cyclic pyranopterin monophosphate + Copper + 2 MoaD Protein with thiocarboxylate => 5 H+ + Molybdopterin + 2 MoaD Protein with carboxylate in the cytosol. Molybdopterin synthase, encoded by 222.273.peg.1027.
- H+ + ATP + MoaD Protein with carboxylate => MoaD Protein with bound AMP + Diphosphate in the cytosol. Molybdopterin synthase sulfurylase, encoded by 222.273.peg.5684.
- H+ + Molybdopterin + ATP => Adenylated molybdopterin + Diphosphate in the cytosol. Molybdopterin adenylyltransferase (EC 2.7.7.75), encoded by 222.273.peg.4893.
- Adenylated molybdopterin + Molybdenum cofactor => Bis-molybdenum cofactor + Copper + AMP in the cytosol. Bis-molybdenum cofactor synthase, encoded by 222.273.peg.4971.
- H+ + Bis-molybdenum cofactor + GTP => Bis-molybdopterin mono-guanine dinucleotide + Diphosphate in the cytosol. Bis-molybdopterin guanine dinucleotide synthase (single GDP), encoded by (222.273.peg.2789 and 222.273.peg.4972) or 222.273.peg.4972.
- H+ + Bis-molybdopterin mono-guanine dinucleotide + GTP => Bis-molybdopterin guanine dinucleotide + Diphosphate in the cytosol. Bis-molybdopterin guanine dinucleotide synthase, encoded by (222.273.peg.2789 and 222.273.peg.4972) or 222.273.peg.4972.
- Tungsten binding cofactor + Adenylated molybdopterin => Tungsten bispterin cofactor + Copper + AMP in the cytosol. Tungsten bispterin cofactor synthase, encoded by 222.273.peg.4971.
- H+ + Tungsten bispterin cofactor + GTP => Diphosphate + Tungsten bispterin cofactor mono-guanine dinucleotide in the cytosol. Tungsten bispterin guanine dinucleotide synthase (single GDP), encoded by (222.273.peg.2789 and 222.273.peg.4972) or 222.273.peg.4972.
- H+ + Tungsten bispterin cofactor mono-guanine dinucleotide + GTP => Tungsten bispterin cofactor guanine dinucleotide + Diphosphate in the cytosol. Tungsten bispterin guanine dinucleotide synthase, encoded by (222.273.peg.2789 and 222.273.peg.4972) or 222.273.peg.4972.
- 2 H+ + Adenylated molybdopterin + Tungstate => Tungsten binding cofactor + Copper + H2O + AMP in the cytosol. Tungsten pterin cofactor synthase, encoded by 222.273.peg.4971.
- 2 H+ + Adenylated molybdopterin + Molybdate => Copper + H2O + AMP + Molybdenum cofactor in the cytosol. Molybdenum cofactor synthase, encoded by 222.273.peg.4971.
- H+ + GTP + Molybdenum cofactor => Molybdopterin guanine dinucleotide + Diphosphate in the cytosol. Molybdopterin guanine dinucleotide synthase, encoded by (222.273.peg.2789 and 222.273.peg.4972) or 222.273.peg.4972.
- H+ + CTP + Molybdenum cofactor => Diphosphate + Molybdopterin cytosine dinucleotide in the cytosol. Molybdopterin cytidine dinucleotide synthase, encoded by 222.273.peg.3539.
- 3 H2O + GTP => 2 H+ + Diphosphate + Formate + 2,5-Diamino-6-(ribosylamino)-4-(3H)-pyrimidinone 5'-phosphate in the cytosol. GTP cyclohydrolase II (25drapp) (EC 3.5.4.25), encoded by 222.273.peg.5297.
- H+ + H2O + 2,5-Diamino-6-(ribosylamino)-4-(3H)-pyrimidinone 5'-phosphate => 5-Amino-6-(5'-phosphoribosylamino)uracil + Ammonium in the cytosol. Diaminohydroxyphosphoribosylaminopryrimidine deaminase (25drapp) (EC 3.5.4.26), encoded by 222.273.peg.721.
- H+ + 5-Amino-6-(5'-phosphoribosylamino)uracil + NADPH => NADP+ + 5-Amino-6-(5'-phosphoribitylamino)uracil in the cytosol. 5-amino-6-(5-phosphoribosylamino)uracil reductase (EC 1.1.1.193), encoded by 222.273.peg.721.
- H2O + 5-Amino-6-(5'-phosphoribitylamino)uracil => Phosphate + 4-(1-D-Ribitylamino)-5-aminouracil in the cytosol. Pyrimidine phosphatase (EC 3.1.3.-, 3.1.3.104), no gene assigned.
- Chorismate + L-Glutamine => L-Glutamate + 4-amino-4-deoxychorismate in the cytosol. 4-amino-4-deoxychorismate synthase (EC 2.6.1.85), encoded by 222.273.peg.399 and (222.273.peg.1034 or 222.273.peg.1035).
- 4-amino-4-deoxychorismate => H+ + Pyruvate + 4-Aminobenzoate in the cytosol. 4-aminobenzoate synthase (EC 4.1.3.38), encoded by 222.273.peg.1033.
- 6-hydroxymethyl-dihydropterin pyrophosphate + 4-Aminobenzoate => Diphosphate + Dihydropteroate in the cytosol. Dihydropteroate synthase (EC 2.5.1.15), encoded by 222.273.peg.4768.
- ATP + L-Glutamate + Dihydropteroate => H+ + ADP + Phosphate + 7,8-Dihydrofolate in the cytosol. Dihydrofolate synthase (EC 6.3.2.12, 6.3.2.17), encoded by 222.273.peg.2632.
- H+ + NADPH + 7,8-Dihydrofolate <=> 5,6,7,8-Tetrahydrofolate + NADP+ in the cytosol. Dihydrofolate reductase (EC 1.5.1.3), encoded by 222.273.peg.5369.
- H2O + 4-aminobenzoyl-glutamate <=> L-Glutamate + 4-Aminobenzoate in the cytosol. P-aminobenzoyl-glutamate hydrolase, encoded by 222.273.peg.1643.
- 2-Oxo-3-hydroxy-4-phosphobutanoate + L-Glutamate <=> 2-Oxoglutarate + O-Phospho-4-hydroxy-L-threonine in the cytosol. O-Phospho-4-hydroxy-L-threonine:2-oxoglutarate aminotransferase (EC 2.6.1.52), encoded by 222.273.peg.1558.
- L-Cysteine + ATP + L-Glutamate => H+ + ADP + Phosphate + Gamma-L-Glutamyl-L-cysteine in the cytosol. Gamma-glutamylcysteine synthetase (EC 6.3.2.2), encoded by 222.273.peg.496.
- ATP + Glycine + Gamma-L-Glutamyl-L-cysteine => H+ + Reduced glutathione + ADP + Phosphate in the cytosol. Glutathione synthetase (EC 6.3.2.3), encoded by 222.273.peg.2195.
- H+ + NADH + FAD => FADH2 + NAD+ in the cytosol. FAD reductase (EC 1.5.1.36, 1.5.1.37, 1.5.1.45), encoded by 222.273.peg.2079.
- ATP + GTP => H+ + Guanosine 3'-diphosphate 5'-triphosphate + AMP in the cytosol. GTP diphosphokinase (EC 2.7.6.5), encoded by 222.273.peg.1379.
- Guanosine 3'-diphosphate 5'-triphosphate + H2O => H+ + Phosphate + Guanosine 3',5'-bis(diphosphate) in the cytosol. Guanosine-5'-triphosphate,3'-diphosphate diphosphatase (EC 3.6.1.11, 3.6.1.40), encoded by 222.273.peg.4763 or 222.273.peg.4764.
- H2O + Guanosine 3',5'-bis(diphosphate) => GDP + Diphosphate in the cytosol. Guanosine-3',5'-bis(diphosphate) 3'-diphosphatase (EC 3.1.7.2), encoded by 222.273.peg.3227.
- Guanosine 3'-diphosphate 5'-triphosphate + H2O => Diphosphate + GTP in the cytosol. Guanosine 3'-diphosphate 5'-triphosphate 3'-diphosphatase (EC 3.1.7.2), encoded by 222.273.peg.3227.
- NAD+ + H2O => H+ + ADPribose + Nicotinamide in the cytosol. NAD nucleosidase (EC 3.2.2.5, 3.2.2.6, 3.5.1.-), encoded by 222.273.peg.553.
- Nicotinamide + H2O => Ammonium + Nicotinate in the cytosol. Nicotinamidase (EC 3.5.1.19), encoded by 222.273.peg.5956.
- ATP + H2O + 5-Phospho-alpha-D-ribose 1-diphosphate + Nicotinate => ADP + Phosphate + Diphosphate + Nicotinate D-ribonucleotide in the cytosol. Nicotinic acid mononucleotide pyrophosphorylase (EC 6.3.4.21), encoded by 222.273.peg.1376.
- ATP + 4-Methyl-5-(2-hydroxyethyl)-thiazole => H+ + ADP + 4-Methyl-5-(2-phosphoethyl)-thiazole in the cytosol. Hydroxyethylthiazole kinase (EC 2.7.1.50), encoded by 222.273.peg.3821.
- Apoprotein + CoA => H+ + Adenosine 3',5'-bisphosphate + Acyl carrier protein in the cytosol. Acyl-carrier protein synthase (EC 2.7.8.7), encoded by 222.273.peg.4623.
- H+ + L-Aspartate => Beta-Alanine + CO2 in the cytosol. Aspartate 1-decarboxylase (EC 4.1.1.11, 4.1.1.15), encoded by 222.273.peg.2078.
- Beta-Alanine + ATP + (R)-Pantoate => H+ + (R)-Pantothenate + Diphosphate + AMP in the cytosol. Pantothenate synthase (EC 6.3.2.1), encoded by 222.273.peg.581.
- (R)-Pantothenate + ATP => H+ + ADP + D-4'-Phosphopantothenate in the cytosol. Pantothenate kinase (EC 2.7.1.33), encoded by 222.273.peg.5891.
- CTP + L-Cysteine + D-4'-Phosphopantothenate => H+ + Diphosphate + CMP + N-((R)-4-Phosphopantothenoyl)-L-cysteine in the cytosol. Phosphopantothenate-cysteine ligase (EC 6.3.2.5), encoded by 222.273.peg.3933.
- H+ + N-((R)-4-Phosphopantothenoyl)-L-cysteine => Pantetheine 4'-phosphate + CO2 in the cytosol. Phosphopantothenoylcysteine decarboxylase (EC 4.1.1.36), encoded by 222.273.peg.3933.
- H+ + Pantetheine 4'-phosphate + ATP => Diphosphate + Dephospho-CoA in the cytosol. Pantetheine-phosphate adenylyltransferase (EC 2.7.7.3), encoded by 222.273.peg.5308.
- ATP + Dephospho-CoA => H+ + ADP + CoA in the cytosol. Dephospho-CoA kinase (EC 2.7.1.24), encoded by 222.273.peg.585.
- Ammonium + ATP + Deamino-NAD+ => H+ + NAD+ + Diphosphate + AMP in the cytosol. NAD synthase (nh3) (EC 6.3.1.5, 6.3.5.1), encoded by 222.273.peg.2505.
- 1-deoxy-D-xylulose + ATP => H+ + ADP + 1-deoxy-D-xylulose 5-phosphate in the cytosol. 1-Deoxy-D-xylulose kinase (EC 2.7.1), encoded by 222.273.peg.577.
- 3-Methyl-2-oxobutanoate + 5,10-Methylenetetrahydrofolate + H2O => 5,6,7,8-Tetrahydrofolate + 2-Dehydropantoate in the cytosol. 3-methyl-2-oxobutanoate hydroxymethyltransferase (EC 2.1.2.11), encoded by 222.273.peg.299.
- H+ + 2-Dehydropantoate + NADPH => NADP+ + (R)-Pantoate in the cytosol. 2-dehydropantoate 2-reductase (EC 1.1.1.169), encoded by 222.273.peg.59 or 222.273.peg.4203.
- ATP + Thiamin => H+ + ADP + Thiamin monophosphate in the cytosol. Thiamine kinase (EC 2.7.1.89), encoded by 222.273.peg.635 or 222.273.peg.5820.
- H+ + L-Serine + ATP <=> Diphosphate + L-seryl-AMP in the cytosol. (L-seryl)adenylate synthase, encoded by 222.273.peg.4141.
- Chorismate => 4-Hydroxybenzoate + Pyruvate in the cytosol. Chorismate pyruvate lyase (EC 4.1.3.40), encoded by 222.273.peg.2540.
- H+ + NADPH + D-biotin d-sulfoxide => NADP+ + H2O + Biotin in the cytosol. Biotin sulfoxide reductase (EC 1.-.-.-), encoded by 222.273.peg.5190.
- H+ + NADH + D-biotin d-sulfoxide => NAD+ + H2O + Biotin in the cytosol. Biotin sulfoxide reductase, encoded by 222.273.peg.2387.
- H2O + GTP => H+ + 2-Amino-4-hydroxy-6-(erythro-1,2,3-trihydroxypropyl)dihydropteridine triphosphate + Formate in the cytosol. GTP cyclohydrolase I (EC 3.5.4.16), encoded by 222.273.peg.1671 or 222.273.peg.1672 or 222.273.peg.2741.
- H2O + 2-Amino-4-hydroxy-6-(erythro-1,2,3-trihydroxypropyl)dihydropteridine triphosphate => H+ + Dihydroneopterin monophosphate + Diphosphate in the cytosol. Dihydroneopterin triphosphate pyrophosphatase (EC 3.6.1.67), encoded by 222.273.peg.601.
- Dihydroneopterin monophosphate + H2O => Phosphate + Dihydroneopterin in the cytosol. Dihydroneopterin monophosphate dephosphorylase (EC 3.6.1, 3.6.1.-), no gene assigned.
- Dihydroneopterin <=> Dihydromonapterin in the cytosol. Dihydroneopterin epimerase, encoded by 222.273.peg.412.
- Dihydroneopterin <=> 6-hydroxymethyl dihydropterin + Glycolaldehyde in the cytosol. Dihydroneopterin aldolase reversible (EC 4.1.2.25), encoded by 222.273.peg.412.
- ATP + 6-hydroxymethyl dihydropterin => H+ + 6-hydroxymethyl-dihydropterin pyrophosphate + AMP in the cytosol. 6-hydroxymethyl-dihydropterin pyrophosphokinase (EC 2.7.6.3), encoded by 222.273.peg.995.
- H2O + 2-Amino-4-hydroxy-6-(erythro-1,2,3-trihydroxypropyl)dihydropteridine triphosphate => H+ + Inorganic triphosphate + 6-carboxy-5,6,7,8-tetrahydropterin + Acetaldehyde in the cytosol. 6-carboxy-5,6,7,8-tetrahydropterin synthase (EC 4.1.2.50), encoded by 222.273.peg.3356.
- H+ + 6-carboxy-5,6,7,8-tetrahydropterin => Ammonium + 7-deaza-7-carboxyguanine in the cytosol. 7-deaza-7-carboxyguanine synthase (EC 4.3.99.3), encoded by 222.273.peg.3355.
- Ammonium + ATP + 7-deaza-7-carboxyguanine => 7-cyano-7-carbaguanine + H+ + ADP + Phosphate + H2O in the cytosol. 7-cyano-7-carbaguanine synthase (EC 6.3.4.20), encoded by 222.273.peg.5598.
- 7-cyano-7-carbaguanine + 3 H+ + 2 NADPH => 7-aminomethyl-7-deazaguanine + 2 NADP+ in the cytosol. 7-cyano-7-deazaguanine reductase (EC 1.7.1.13), encoded by 222.273.peg.4613.
- H+ + Cob(I)alamin + ATP <=> Adenosylcobalamin + Inorganic triphosphate in the cytosol. Cob(I)alamin adenosyltransferase (EC 2.5.1.17), encoded by 222.273.peg.5877.
- H+ + ATP + Cobinamide <=> Inorganic triphosphate + Adenosyl cobinamide in the cytosol. Cobinamide adenyltransferase (EC 2.5.1.17), encoded by 222.273.peg.5877.
- ATP + Adenosyl cobinamide => H+ + ADP + Adenosyl cobinamide phosphate in the cytosol. Adenosyl cobinamide kinase (EC 2.7.1.156), encoded by 222.273.peg.5963.
- L-Aspartate + Ubiquinone-8 => H+ + Ubiquinol-8 + Iminoaspartate in the cytosol. L-aspartate oxidase, encoded by 222.273.peg.288 or 222.273.peg.289.
- Dihydroxyacetone phosphate + Iminoaspartate => Quinolinate + Phosphate + 2 H2O in the cytosol. Quinolinate synthase (EC 2.5.1.72), encoded by 222.273.peg.290.
- 2 H+ + Quinolinate + 5-Phospho-alpha-D-ribose 1-diphosphate => Diphosphate + Nicotinate D-ribonucleotide + CO2 in the cytosol. Nicotinate-nucleotide diphosphorylase (carboxylating) (EC 2.4.2.19), encoded by 222.273.peg.791.
- L-Aspartate + Fumarate => H+ + Iminoaspartate + Succinate in the cytosol. L-aspartate oxidase (EC 1.5.99), encoded by 222.273.peg.288 or 222.273.peg.289.
- L-Aspartate + O2 => H+ + Hydrogen peroxide + Iminoaspartate in the cytosol. L-aspartate oxidase (EC 1.4.3.16), encoded by 222.273.peg.288 or 222.273.peg.289.
- ATP + GDP => H+ + Guanosine 3',5'-bis(diphosphate) + AMP in the cytosol. GDP diphosphokinase (EC 2.7.6.5), encoded by 222.273.peg.1379.
- NADP+ + H2O => NAD+ + Phosphate in the cytosol. NADP phosphatase (EC 3.1.3.-, 3.1.3.1, 3.1.3.2), encoded by 222.273.peg.2524 or 222.273.peg.4402.
- NAD+ + D-Erythrose 4-phosphate + H2O <=> 2 H+ + NADH + 4-Phospho-D-erythronate in the cytosol. Erythrose 4-phosphate dehydrogenase (EC 1.2.1.72), encoded by 222.273.peg.4913.
- NAD+ + 4-Phospho-D-erythronate <=> H+ + 2-Oxo-3-hydroxy-4-phosphobutanoate + NADH in the cytosol. Erythronate 4-phosphate (4per) dehydrogenase (EC 1.1.1.290), encoded by 222.273.peg.27 or 222.273.peg.410 or 222.273.peg.504 or 222.273.peg.520 or 222.273.peg.854 or 222.273.peg.2355 or 222.273.peg.2362 or 222.273.peg.2363 or 222.273.peg.3081 or 222.273.peg.3682 or 222.273.peg.4005 or 222.273.peg.4060.
- NAD+ + 5-amino-1-(5-phospho-D-ribosyl)imidazole + H2O => 3 H+ + 4-Amino-2-methyl-5-phosphomethylpyrimidine + NADH + 2 Formate in the cytosol. 4-amino-2-methyl-5-phosphomethylpyrimidine synthetase, encoded by 222.273.peg.5681.
- H+ + NADPH + FAD => FADH2 + NADP+ in the cytosol. FAD reductase (EC 1.5.1.30, 1.5.1.45), encoded by 222.273.peg.4833.
- H2O + Reduced glutathione => Cys Gly + L-Glutamate in the periplasm. Glutathione hydralase (periplasmic) (EC 3.4.19, 3.4.19.13), encoded by 222.273.peg.1012.
- S-Adenosyl-L-methionine + 2-Demethylmenaquinol 8 => H+ + S-Adenosyl-L-homocysteine + Menaquinol 8 in the cytosol. S-adenosylmethione:2-demthylmenaquinole methyltransferase (menaquinone 8) (EC 2.1.1.163), encoded by 222.273.peg.529.
- S-Adenosyl-L-methionine + Malonyl CoA => Malonyl-CoA methyl ester + S-Adenosyl-L-homocysteine in the cytosol. Malonyl-CoA methyltransferase, encoded by 222.273.peg.4603.
- H+ + Malonyl-CoA methyl ester + Malonyl-[acyl-carrier protein] => 3-Oxo-glutaryl-[acyl-carrier protein] methyl ester + CoA + CO2 in the cytosol. 3-Oxo-glutaryl-[ACP] methyl ester synthase, encoded by 222.273.peg.1396.
- H+ + 3-Oxo-glutaryl-[acyl-carrier protein] methyl ester + NADPH => 3-Hydroxyglutaryl-[acyl-carrier protein] methyl ester + NADP+ in the cytosol. 3-Oxo-glutaryl-[ACP] methyl ester reductase, encoded by 222.273.peg.1398.
- 3-Hydroxyglutaryl-[acyl-carrier protein] methyl ester => Enoylglutaryl-[acyl-carrier protein] methyl ester + H2O in the cytosol. 3-Oxo-glutaryl-[ACP] methyl ester dehydratase (EC 4.2.1.59), encoded by 222.273.peg.2282 or 222.273.peg.2657.
- H+ + Enoylglutaryl-[acyl-carrier protein] methyl ester + NADPH => Glutaryl-[acyl-carrier protein] methyl ester + NADP+ in the cytosol. Enoylglutaryl-[ACP] methyl ester reductase (EC 1.3.1.10), encoded by 222.273.peg.4909.
- H+ + Glutaryl-[acyl-carrier protein] methyl ester + Malonyl-[acyl-carrier protein] => 3-Oxo-pimeloyl-[acyl-carrier protein] methyl ester + CO2 + Acyl carrier protein in the cytosol. 3-Oxo-pimeloyl-[ACP] methyl ester synthase, encoded by 222.273.peg.1400.
- H+ + 3-Oxo-pimeloyl-[acyl-carrier protein] methyl ester + NADPH => 3-Hydroxypimeloyl-[acyl-carrier protein] methyl ester + NADP+ in the cytosol. 3-Oxo-pimeloyl-[ACP] methyl ester reductase, encoded by 222.273.peg.1398.
- 3-Hydroxypimeloyl-[acyl-carrier protein] methyl ester => Enoylpimeloyl-[acyl-carrier protein] methyl ester + H2O in the cytosol. 3-Oxo-pimeloyl-[ACP] methyl ester dehydratase (EC 4.2.1.59), encoded by 222.273.peg.2282 or 222.273.peg.2657.
- H+ + Enoylpimeloyl-[acyl-carrier protein] methyl ester + NADPH => Pimeloyl-[acyl-carrier protein] methyl ester + NADP+ in the cytosol. Enoylpimeloyl-[ACP] methyl ester reductase (EC 1.3.1.10), encoded by 222.273.peg.4909.
- Pimeloyl-[acyl-carrier protein] methyl ester + H2O => Pimeloyl-[acyl-carrier protein] + Methanol in the cytosol. Pimeloyl-[ACP] methyl ester esterase (EC 3.1.1.85), encoded by 222.273.peg.4602.
- 4 H+ + SufBCD with bound [4Fe-4S] cluster => SufBCD scaffold complex + [4Fe-4S] iron-sulfur cluster in the cytosol. SUF [4Fe-4S] Transfer, encoded by 222.273.peg.3864.
- H2O + GTP => Cyclic pyranopterin monophosphate + Diphosphate in the cytosol. Cyclic pyranopterin monophosphate synthase (EC 4.1.99.18), encoded by 222.273.peg.2787 and 222.273.peg.4967.
- H+ + Octanoyl-ACP (n-C8:0ACP) => Octanoate (protein bound) + Acyl carrier protein in the cytosol. Lipoyl(octanoyl) transferase, encoded by 222.273.peg.5881.
- ATP + Lipoate => Diphosphate + Lipoyl-AMP in the cytosol. Lipoate-ATP adenylate transferase (EC 2.7.7.63, 6.3.1.20), encoded by 222.273.peg.2698.
- 2-succinyl-5-enolpyruvyl-6-hydroxy-3-cyclohexene-1-carboxylate => 2-Succinyl-6-hydroxy-2,4-cyclohexadiene-1-carboxylate + Pyruvate in the cytosol. 2-succinyl-6-hydroxy-2,4-cyclohexadiene 1-carboxylate synthase (EC 4.2.99.20), encoded by 222.273.peg.1902.
- 2-Succinyl-6-hydroxy-2,4-cyclohexadiene-1-carboxylate => O-Succinylbenzoate + H2O in the cytosol. O-succinylbenzoate-CoA synthase (EC 4.2.1.113), encoded by 222.273.peg.2817.
- H+ + O-Succinylbenzoyl-CoA => H2O + 1,4-dihydroxy-2-napthoyl-CoA in the cytosol. 1,4-dihydroxy-2-napthoyl-CoA synthase, encoded by 222.273.peg.2340.
- H2O + 1,4-dihydroxy-2-napthoyl-CoA => H+ + 1,4-Dihydroxy-2-naphthoate + CoA in the cytosol. 1,4-dihydroxy-2-napthoyl-CoA thioesterase, encoded by 222.273.peg.846.
- L-Tyrosine + S-Adenosyl-L-methionine + NADPH => H+ + P-Cresol + L-Methionine + 5'-Deoxyadenosine + NADP+ + Dehydroglycine in the cytosol. Tyrosine lyase (EC 4.1.99.19), encoded by 222.273.peg.538.